JX_bin_31_pep (JianfengLiu1/Biohydrogen_GEMs_iMeta): genome-scale metabolic model of an organism or community that the file does not name
File JX_bin_31_pep.xml in the GitHub repository JianfengLiu1/Biohydrogen_GEMs_iMeta.

The model has 953 reactions, 678 metabolites and 412 genes. Metabolites by compartment: cytosol 513, extracellular space 126, periplasm 39.
The model file names no subsystems; reactions are grouped by the subsystem or pathway that their identifiers have in BiGG, VMH, KEGG or MetaCyc, so a group may be only a fragment of its pathway.

Subsystems (reactions, genes):
- Reactions with no subsystem: 132, 7
- Transport: 80, 62
- Nucleotide Salvage Pathway: 69, 34
- Cofactor and Prosthetic Group Biosynthesis: 61, 42
- Alternate Carbon Metabolism: 54, 53
- Transport, extracellular: 31, 18
- Transport, Inner Membrane: 29, 22
- Transport, Outer Membrane Porin: 23, 0
- Glycolysis / Gluconeogenesis: 21, 22
- Valine, leucine, and isoleucine metabolism: 18, 13
- Purine and Pyrimidine Biosynthesis: 17, 13
- Cell Envelope Biosynthesis: 16, 16
- Arginine and proline metabolism: 15, 12
- Methionine Metabolism: 15, 11
- Membrane Lipid Metabolism: 13, 10
- Tyrosine, Tryptophan, and Phenylalanine Metabolism: 13, 11
- Butanoate metabolism: 12, 11
- Nucleotide Metabolism: 12, 4
- Pyruvate metabolism: 11, 17
- Histidine metabolism: 11, 10
- Cofactor and Prosthetic Group Metabolism: 11, 7
- Amino Acid Metabolism: 10, 2
- ATP-driven transport: 10, 8
- Amino acids and related molecules: 10, 7
- Pentose phosphate pathway: 10, 9
- Threonine and Lysine Metabolism: 9, 7
- Murein Recycling: 7, 2
- Lipids: 7, 2
- Purine metabolism: 7, 5
- Pyrimidine metabolism: 7, 5
- Inorganic Ion Transport and Metabolism: 7, 1
- Starch and sucrose metabolism: 7, 3
- Oxidative Phosphorylation: 6, 8
- Glycine and Serine Metabolism: 6, 7
- Metabolite Repair: 6, 1
- Methylglyoxal Metabolism: 5, 2
- Glycine, serine and threonine metabolism: 5, 4
- Transport of unknown mechanism: 5, 0
- Pyrimidine catabolism: 5, 3
- Fructose and mannose metabolism: 5, 3
- Glutamate metabolism: 5, 5
- Folate Metabolism: 5, 4
- Fatty Acid Degradation: 4, 1
- Lysine biosynthesis: 4, 2
- Citric Acid Cycle: 4, 6
- Alanine and Aspartate Metabolism: 4, 6
- Cysteine Metabolism: 4, 7
- Exchange and demand reactions: 4, 0
- Aromatic Compound degradation: 4, 1
- Central Metabolism: 3, 3
- Alternate Carbon and Nitrogen source, D Amino acids Metabolism: 3, 0
- Nucleotides and nucleic acids: 3, 2
- Vitamins and Cofactor Biosynthesis: 3, 1
- Thiamine metabolism: 3, 3
- Glycerolipid metabolism: 3, 5
- Nitrogen metabolism: 3, 2
- Oxidoreduction of electron transfer metabolites: 3, 9
- Galactose metabolism: 3, 2
- Valine, leucine and isoleucine degradation: 3, 4
- One carbon pool by folate: 3, 2
- Glyoxylate and dicarboxylate metabolism: 3, 4
- Murein Biosynthesis: 3, 2
- Stickland Reaction: 3, 1
- Anaplerotic Reactions: 3, 3
- PHAs Metabolism: 3, 1
- 1 2 Propanediol Catabolism: 2, 5
- Selenoamino acid metabolism: 2, 1
- Sulfur metabolism: 2, 0
- Glycerophospholipid metabolism: 2, 2
- Carbohydrate Metabolism: 2, 1
- Folate biosynthesis: 2, 0
- Riboflavin metabolism: 2, 2
- Carbohydrates and related molecules: 2, 1
- Glyoxylate Metabolism: 2, 2
- Amino acid metabolism: Valine, Leucine and Isoleucine biosynthesis: 2, 1
- Channel-type facilitator: 2, 4
- Biomass and maintenance functions: 2, 2
- TCA cycle: 2, 3
- Gluconeogenesis: 2, 0
- Secondary transporters: 2, 2
- Alternate Carbon: 1, 0
- Alternate Carbon and Nitrogen source, Dipeptide Metabolism: 1, 0
- Pantothenate and CoA biosynthesis: 1, 0
- Aminosugars metabolism: 1, 0
- Alternate Carbon, Butanediol Metabolism: 1, 1
- Nucleotides: 1, 1
- Vitamins & Cofactor Biosynthesis: 1, 0
- Coenzymes and prosthetic groups: 1, 1
- IMP Biosynthesis: 1, 1
- Transport, ABC system: 1, 3
- Ubiquinone Biosynthesis: 1, 0
- Alternate Carbon and Nitrogen source, Amines and Polyamines Metabolism: 1, 0
- ROS Detoxification: 1, 0
- Other Amino Acid Metabolism: 1, 2
- Carbon metabolism: 1, 1
- Transport, Outer Membrane: 1, 0
- Alternate Carbon and Nitrogen source, Ectoine Metabolism: 1, 1
- Fatty acid activation: 1, 0
- Energy Metabolism: 1, 2
- Fatty Acid Metabolism: 1, 0
- Iron uptake and metabolism: 1, 0
- Vitamin B12 and protoheme metabolism: 1, 1
- Lipid Metabolism: 1, 1
- Glutathione metabolism: 1, 0
- Nitrite metabolism: 1, 1
- Fatty acid synthesis: 1, 3
- Fatty acid elongation: 1, 4
- Terpenoid backbone biosynthesis: 1, 1
- Cysteine and methionine metabolism: 1, 1
- NAD Metabolism: 1, 1
- Nicotinate and nicotinamide metabolism: 1, 0
- Other: 1, 0
- D-Arginine and D-ornithine metabolism: 1, 1
- CoA Biosynthesis: 1, 1
- Pentose and glucuronate interconversions: 1, 1
- PEP-dependent transporter: 1, 2
- Phenylalanine, tyrosine and tryptophan biosynthesis: 1, 1
- Sulfur Cysteine and methionine metabolism: 1, 0
- Amino sugar and nucleotide sugar metabolism: 1, 1

Biomass reaction Biomass reaction: 0.000223 10-Formyltetrahydrofolate + 0.513689 L-Alanine + 0.000223 S-Adenosyl-L-methionine + 0.295792 L-Arginine + 0.241055 L-Asparagine + 0.241055 L-Aspartate + 54.1248 ATP + 0.005205 Calcium + 0.005205 Chloride + 0.000576 Coenzyme A + 0.0001 Co2+ + 0.133508 CTP + 0.000709 Copper + 0.09158 L-Cysteine + 0.026166 DATP + 0.027017 DCTP + 0.027017 DGTP + 0.026166 DTTP + 0.000223 Flavin adenine dinucleotide oxidized + 0.006715 Fe2+ + 0.007808 Iron (Fe3+) + 0.26316 L-Glutamine + 0.26316 L-Glutamate + 0.612638 Glycine + 0.215096 GTP + 48.6015 H2O + 0.094738 L-Histidine + 0.290529 L-Isoleucine + 0.195193 Potassium + 0.450531 L-Leucine + 0.343161 L-Lysine + 0.153686 L-Methionine + 0.008675 Magnesium + 0.000223 5,10-Methylenetetrahydrofolate + 0.000691 Manganese + 0.0001 Menaquinol 8 + 0.001831 Nicotinamide adenine dinucleotide + 0.000447 Nicotinamide adenine dinucleotide phosphate + 0.185265 L-Phenylalanine + 0.221055 L-Proline + 0.000223 Pyridoxal 5'-phosphate + 0.000223 Riboflavin C17H20N4O6 + 0.215792 L-Serine + 0.004338 Sulfate + 0.000223 5,6,7,8-Tetrahydrofolate + 0.000223 Thiamine diphosphate + 0.253687 L-Threonine + 0.056843 L-Tryptophan + 0.137896 L-Tyrosine + 0.1 Undecaprenyl-diphospho-N-acetylmuramoyl-(N-acetylglucosamine)-L-ala-D-glu-meso-2,6-diaminopimeloyl-D-ala-D-ala + 0.144104 UTP + 0.423162 L-Valine + 0.000341 Zinc => 53.95 ADP + 53.95 H+ + 53.9457 Phosphate + 0.773903 Diphosphate